Planktothrix_agardhii_NIVA-CYA_34_net_KBase_model (jackmeersman/ComputationalBiologyResearch): Exchange and demand reactions
Organism: Planktothrix agardhii
84 reactions.

Boundary reactions, extracellular_0, both ways: H+; Adenosine; Pb; L-alanylglycine; Deoxyuridine; ala-L-Thr-L; PPi; ala-L-glu-L; Cd2+; Inosine; H2O; L-Glutamate; Na+; Cytidine; Ca2+; Cu2+; L-Leucine; Thymidine; Cys-Gly; NH3; hexanesulfonate; Fe2+; Gly-Met; Phosphate; Deoxyadenosine; Zn2+; Uridine; ala-L-asp-L; Deoxycytidine; ethanesulfonate; Taurine; Gly-Phe; Spermidine; Gly-Cys; Deoxyguanosine; Putrescine; Gly-Gln; Deoxyinosine; Amylotriose; L-Aspartate; Mg; K+; Maltose; L-Lactate; Arsenate; Isethionate; butanesulfonate; BET; Gly-Tyr; Sulfate; fe3; L-Proline; Co2+; Cl-; Hg2+; Ala-Leu; L-Cysteate; gly-asp-L; D-Glucose; MOPS; HYXN; Sulfoacetate; gly-pro-L; H2S2O3; Maltohexaose; Gly-Leu; L-Isoleucine; BIOT; Mn2+; O2; gly-glu-L; methanesulfonate; Ala-Gln; Arsenite; L-Glutamine; met-L-ala-L; L-Valine; gly-asn-L; Ala-His; CO2; Folate; Thiamine phosphate.
Boundary reactions, cytosol_0, both ways: glycogen(n-1); Biomass.